# De Novo Triacylglycerol Biosynthesis TG(22:0/i-16:0/i-24:0) (SMP0036623, PW037525)

Organism: Homo sapiens
Category: Metabolic

## Summary
A triglyceride (TG, triacylglycerol, TAG, or triacylglyceride) is an ester derived from glycerol and three fatty acids. Triglycerides are the main constituents of body fat in humans and other animals, as well as vegetable fat. They are also present in the blood to enable the bidirectional transference of adipose fat and blood glucose from the liver, and are a major component of human skin oils. (Wikipedia) De novo biosynthesis of triglycerides is also known as the phosphatidic acid pathway, and it is mainly associated with the liver and adipose tissue. All membrane-localized enzymes are coloured dark green in the image. First, dihydroxyacetone phosphate (or glycerone phosphate) from glycolysis is used by the cytosolic enzyme glycerol-3-phosphate dehydrogenase [NAD(+)] to synthesize sn-glycerol 3-phosphate. Second, the mitochondrial outer membrane enzyme glycerol-3-phosphate acyltransferase esterifies an acyl-group to the sn-1 position of sn-glycerol 3-phosphate to form 1-acyl-sn-glycerol 3-phosphate (lysophosphatidic acid or LPA). The next three steps are localized to the endoplasmic reticulum membrane. The enzyme 1-acyl-sn-glycerol-3-phosphate acyltransferase converts LPA into phosphatidic acid (1,2-diacyl-sn-glycerol 3-phosphate) by esterifying an acyl-group to the sn-2 position of the glycerol backbone. Next, magnesium-dependent phosphatidate phosphatase catalyzes the conversion of phosphatidic acid into diacylglycerol. Last, the enzyme diacylglycerol O-acyltransferase synthesizes triacylglycerol from diacylglycerol and a fatty acyl-CoA.

## Reactions
1. NADH + Dihydroxyacetone phosphate + Hydrogen Ion => NAD + Glycerol 3-phosphate; enzyme: Glycerol-3-phosphate dehydrogenase [NAD(+)], cytoplasmic (GPD1)
2. Docosanoyl-CoA + Glycerol 3-phosphate => Coenzyme A + LPA(22:0/0:0); enzyme: Glycerol-3-phosphate acyltransferase 1, mitochondrial (GPAM)
3. Isohexadecanoyl-CoA + LPA(22:0/0:0) => Coenzyme A + PA(22:0/i-16:0); enzyme: 1-acyl-sn-glycerol-3-phosphate acyltransferase alpha (AGPAT1)
4. Water + PA(22:0/i-16:0) => DG(22:0/i-16:0/0:0) + Phosphate; enzyme: Phosphatidate phosphatase LPIN1 (LPIN1)
5. Isotetracosanoyl-CoA + DG(22:0/i-16:0/0:0) => Coenzyme A + TG(22:0/i-16:0/i-24:0); enzyme: Diacylglycerol O-acyltransferase 1 (DGAT1)

## Linked pathways
Glycolysis via Dihydroxyacetone phosphate

## Proteins
Glycerol-3-phosphate acyltransferase 1, mitochondrial (GPAM, Q9HCL2); Glycerol-3-phosphate dehydrogenase [NAD(+)], cytoplasmic (GPD1, P21695); 1-acyl-sn-glycerol-3-phosphate acyltransferase alpha (AGPAT1, Q99943); Diacylglycerol O-acyltransferase 1 (DGAT1, O75907); Phosphatidate phosphatase LPIN1 (LPIN1, Q14693)

## Metabolites
Coenzyme A; DG(22:0/i-16:0/0:0); Dihydroxyacetone phosphate; Docosanoyl-CoA; Glycerol 3-phosphate; Hydrogen Ion; Isohexadecanoyl-CoA; Isotetracosanoyl-CoA; LPA(22:0/0:0); NAD; NADH; PA(22:0/i-16:0); Phosphate; TG(22:0/i-16:0/i-24:0); Water

## References
PMID 18238778, PMID 21873652, PMID 16214399, PMID 8944226, PMID 24549054, PMID 7772607, PMID 14702039, PMID 17974005